# Cardiolipin Biosynthesis CL(16:1(9Z)/18:1(9Z)/18:2(9Z,12Z)/22:0) (SMP0098848, PW099871)

Organism: Drosophila melanogaster
Category: Metabolite Pathway / Metabolic

## Description
Cardiolipin (CL) is an important component of the inner mitochondrial membrane where it constitutes about 20% of the total lipid composition. It is essential for the optimal function of numerous enzymes that are involved in mitochondrial energy metabolism (Wikipedia). Cardiolipin biosynthesis occurs mainly in the mitochondria, but there also exists an alternative synthesis route for CDP-diacylglycerol that takes place in the endoplasmic reticulum. This second route may supplement this pathway. All membrane-localized enzymes are coloured dark green in the image. First, dihydroxyacetone phosphate (or glycerone phosphate) from glycolysis is used by the cytosolic enzyme glycerol-3-phosphate dehydrogenase [NAD(+)] to synthesize sn-glycerol 3-phosphate. Second, the mitochondrial outer membrane enzyme glycerol-3-phosphate acyltransferase esterifies an acyl-group to the sn-1 position of sn-glycerol 3-phosphate to form 1-acyl-sn-glycerol 3-phosphate (lysophosphatidic acid or LPA). Third, the enzyme 1-acyl-sn-glycerol-3-phosphate acyltransferase converts LPA into phosphatidic acid (PA or 1,2-diacyl-sn-glycerol 3-phosphate) by esterifying an acyl-group to the sn-2 position of the glycerol backbone. PA is then transferred to the inner mitochondrial membrane to continue cardiolipin synthesis. Fourth, magnesium-dependent phosphatidate cytidylyltransferase catalyzes the conversion of PA into CDP-diacylglycerol. Fifth, CDP-diacylglycerol--glycerol-3-phosphate 3-phosphatidyltransferase synthesizes phosphatidylglycerophosphate (PGP). Sixth, phosphatidylglycerophosphatase and protein-tyrosine phosphatase dephosphorylates PGP to form phosphatidylglycerol (PG). Last, cardiolipin synthase catalyzes the synthesis of cardiolipin by transferring a phosphatidyl group from a second CDP-diacylglycerol to PG. It requires a divalent metal cation cofactor.

## Proteins
Phosphatidate cytidylyltransferase (CdsA-RA, B6IDT4); BcDNA.GH07066 (mino, Q9Y137); 1-acyl-sn-glycerol-3-phosphate acyltransferase (Agpat1, Q9VYJ4); Glycerol-3-phosphate dehydrogenase [NAD(+)], cytoplasmic (Gpdh, Q9VML0); CDP-diacylglycerol--glycerol-3-phosphate 3-phosphatidyltransferase (PL D, Q9VE36); Phosphatidylglycerophosphatase and protein-tyrosine phosphatase 1 (PTPMT1, Q9VCI6); Probable cardiolipin synthase (CMP-forming) (CLS, Q9VBN4)

## Metabolites
CDP-DG(16:1(9Z)/18:1(9Z)); CDP-DG(18:2(9Z,12Z)/22:0); CL(16:1(9Z)/18:1(9Z)/18:2(9Z,12Z)/22:0); Coenzyme A; Cytidine monophosphate; Cytidine triphosphate; Dihydroxyacetone phosphate; Glycerol 3-phosphate; Hydrogen Ion; LPA(16:1(9Z)/0:0); NAD; NADH; Oleoyl-CoA; PA(16:1(9Z)/18:1(9Z)); PG(16:1(9Z)/18:1(9Z)); PGP(16:1(9Z)/18:1(9Z)); Palmitoleyl-CoA; Phosphate; Pyrophosphate; Water

## Steps
1. NADH + Dihydroxyacetone phosphate + Hydrogen Ion => NAD + Glycerol 3-phosphate; catalysed by Glycerol-3-phosphate dehydrogenase [NAD(+)], cytoplasmic (Gpdh)
2. Palmitoleyl-CoA + Glycerol 3-phosphate => Coenzyme A + LPA(16:1(9Z)/0:0); catalysed by BcDNA.GH07066 (mino)
3. LPA(16:1(9Z)/0:0) + Oleoyl-CoA => PA(16:1(9Z)/18:1(9Z)) + Coenzyme A; catalysed by 1-acyl-sn-glycerol-3-phosphate acyltransferase (Agpat1)
4. Transport: PA(16:1(9Z)/18:1(9Z)) [Mitochondrial Outer Membrane] => PA(16:1(9Z)/18:1(9Z)) [Mitochondrial Inner Membrane]
5. PA(16:1(9Z)/18:1(9Z)) + Cytidine triphosphate => Pyrophosphate + CDP-DG(16:1(9Z)/18:1(9Z)); catalysed by Phosphatidate cytidylyltransferase (CdsA-RA); EC 2.7.7.41
6. Glycerol 3-phosphate + CDP-DG(16:1(9Z)/18:1(9Z)) => Cytidine monophosphate + PGP(16:1(9Z)/18:1(9Z)); catalysed by CDP-diacylglycerol--glycerol-3-phosphate 3-phosphatidyltransferase (PL D); EC 2.7.8.5
7. Water + PGP(16:1(9Z)/18:1(9Z)) => PG(16:1(9Z)/18:1(9Z)) + Phosphate; catalysed by Phosphatidylglycerophosphatase and protein-tyrosine phosphatase 1 (PTPMT1)
8. PG(16:1(9Z)/18:1(9Z)) + CDP-DG(18:2(9Z,12Z)/22:0) => Cytidine monophosphate + CL(16:1(9Z)/18:1(9Z)/18:2(9Z,12Z)/22:0); catalysed by Probable cardiolipin synthase (CMP-forming) (CLS)

## Linked pathways
Glycolysis via Dihydroxyacetone phosphate

## References
PMID 21676256, PMID 22409430, PMID 21985965, PMID 10731132, PMID 12537568, PMID 12537572